pyrimidine deoxyribonucleotides de novo biosynthesis II in an organism or community that the file does not name
Subsystem of AC (cumbof/muODE), a genome-scale metabolic model of an organism or community that the file does not name. It holds 38 reactions and 6 genes.

reaction | equation | compartment | EC | gene rule | PMID
rxn00076_c0: NAD+ phosphohydrolase | H2O + NAD => 2 H+ + AMP + Nicotinamide ribonucleotide | cytosol | 3.6.1.23, 3.6.1.9 | CP102254_1_1102 | -
rxn00107_c0: ATP:2'-deoxy-5-hydroxymethylcytidine-5'-diphosphate phosphotransferase | ATP + 2'-Deoxy-5-hydroxymethylcytidine-5'-diphosphate <=> ADP + 2'-Deoxy-5-hydroxymethylcytidine-5'-triphosphate | cytosol | 2.7.4.6 | CP102254_1_3083 | -
rxn00108_c0: ATP:5-hydroxymethyldeoxycytidylate phosphotransferase | ADP + 2'-Deoxy-5-hydroxymethylcytidine-5'-diphosphate <=> H+ + ATP + 5-Hydroxymethyldeoxycytidylate | cytosol | 2.7.4.12, 2.7.4.13, 2.7.4.9 | - | -
rxn00117_c0: ATP:UDP phosphotransferase | ATP + UDP <=> ADP + UTP | cytosol | 2.7.4.6 | CP102254_1_3083 | -
rxn00463_c0: Uridine triphosphate pyrophosphohydrolase | H2O + UTP => PPi + 2 H+ + UMP | cytosol | 3.6.1.23, 3.6.1.9 | CP102254_1_1102 | -
rxn90016_c0: Anaerobic Uridine desoxribonucleotide-triphosphate reductase | H+ + UTP + Formate => H2O + CO2 + dUTP | cytosol | 1.1.98.6 | CP102254_1_1581 or CP102254_1_3380 | -
rxn01519_c0: dUTP nucleotidohydrolase | H2O + dUTP => PPi + 2 H+ + dUMP | cytosol | 3.6.1.23, 3.6.1.9 | CP102254_1_1102 | -
rxn01517_c0: ATP:dUMP phosphotransferase | H+ + ATP + dUMP <=> ADP + dUDP | cytosol | 2.7.4.12, 2.7.4.13, 2.7.4.9 | - | -
rxn01678_c0: ATP:dUDP phosphotransferase | ATP + dUDP <=> ADP + dUTP | cytosol | 2.7.4.6 | CP102254_1_3083 | -
rxn01520_c0: 5,10-Methylenetetrahydrofolate:dUMP C-methyltransferase | 5-10-Methylenetetrahydrofolate + dUMP => Dihydrofolate + dTMP | cytosol | 2.1.1.45 | CP102254_1_2537 | -
rxn01513_c0: ATP:dTMP phosphotransferase | H+ + ATP + dTMP <=> ADP + dTDP | cytosol | 2.7.4.12, 2.7.4.13, 2.7.4.9 | - | -
rxn01512_c0: ATP:dTDP phosphotransferase | ATP + dTDP <=> ADP + TTP | cytosol | 2.7.4.6 | CP102254_1_3083 | -
rxn11007_c0: TMDSf | 5-10-Methylenetetrahydrofolate + dUMP + FMNH2 <=> H+ + FMN + Tetrahydrofolate + dTMP | cytosol | 2.1.1.45 | CP102254_1_2537 | -
rxn00121_c0: FAD nucleotidohydrolase | H2O + FAD => 2 H+ + AMP + FMN | cytosol | 3.6.1.23, 3.6.1.9 | CP102254_1_1102 | -
rxn00212_c0: UDP-glucose glucophosphohydrolase | H2O + UDP-glucose => 2 H+ + UMP + Glucose-1-phosphate | cytosol | 3.6.1.23, 3.6.1.9 | CP102254_1_1102 | -
rxn00237_c0: ATP:GDP phosphotransferase | ATP + GDP <=> ADP + GTP | cytosol | 2.7.4.6 | CP102254_1_3083 | -
rxn00238_c0: ATP:nucleoside-diphosphate phosphotransferase | ATP + NDP <=> ADP + NTP | cytosol | 2.7.4.6 | CP102254_1_3083 | -
rxn00301_c0: GTP diphosphohydrolase (diphosphate-forming) | H2O + GTP => PPi + 2 H+ + GMP | cytosol | 3.6.1.23, 3.6.1.9 | CP102254_1_1102 | -
rxn00359_c0: 3'-phosphoadenylyl-sulfate sulfohydrolase | H2O + 3-phosphoadenylylsulfate => 2 H+ + Adenosine 3-5-bisphosphate + Sulfate | cytosol | 3.6.1.23, 3.6.1.9 | CP102254_1_1102 | -
rxn00409_c0: ATP:CDP phosphotransferase | ATP + CDP <=> ADP + CTP | cytosol | 2.7.4.6 | CP102254_1_3083 | -
rxn90014_c0: Anaerobic Cytosine desoxribonucleotide-triphosphate reductase | H+ + Formate + CTP => H2O + CO2 + dCTP | cytosol | 1.1.98.6 | CP102254_1_1581 or CP102254_1_3380 | -
rxn01673_c0: ATP:dCDP phosphotransferase | ATP + dCDP <=> ADP + dCTP | cytosol | 2.7.4.6 | CP102254_1_3083 | -
rxn00515_c0: ATP:IDP phosphotransferase | ATP + IDP <=> ADP + ITP | cytosol | 2.7.4.6 | CP102254_1_3083 | -
rxn00514_c0: Inosine 5'-triphosphate pyrophosphohydrolase | H2O + ITP => PPi + 2 H+ + IMP | cytosol | 3.6.1.23, 3.6.1.9 | CP102254_1_1102 | -
rxn00839_c0: ATP:dADP phosphotransferase | ATP + dADP <=> ADP + dATP | cytosol | 2.7.4.6 | CP102254_1_3083 | -
rxn01962_c0: XTP pyrophosphohydrolase | H2O + XTP => PPi + 2 H+ + XMP | cytosol | 3.6.1.23, 3.6.1.9 | CP102254_1_1102 | -
rxn02154_c0: Deamino-NAD+ nucleotidohydrolase | H2O + Deamido-NAD => 2 H+ + AMP + Nicotinate ribonucleotide | cytosol | 3.6.1.23, 3.6.1.9 | CP102254_1_1102 | -
rxn02176_c0: Dephospho-CoA nucleotidohydrolase | H2O + Dephospho-CoA => 2 H+ + AMP + Phosphopantetheine | cytosol | 3.6.1.23, 3.6.1.9 | CP102254_1_1102 | -
rxn02517_c0: ATP:dIDP phosphotransferase | ATP + dIDP <=> ADP + dITP | cytosol | 2.7.4.6 | CP102254_1_3083 | -
rxn02518_c0: 2'-Deoxyinosine-5'-triphosphate pyrophosphohydrolase | H2O + dITP => PPi + 2 H+ + dIMP | cytosol | 3.6.1.23, 3.6.1.9 | CP102254_1_1102 | -
rxn05763_c0: Dinucleotide nucleotidohydrolase | H2O + Dinucleotide => 2 Mononucleotide | cytosol | 3.6.1.23, 3.6.1.9 | CP102254_1_1102 | -
rxn06630_c0: ATP:deoxynucleoside-phosphate phosphotransferase | ATP + Deoxynucleoside phosphate <=> ADP + Deoxynucleoside diphosphate | cytosol | 2.7.4.25, 2.7.4.14, 2.7.4.13 | CP102254_1_1281 | -
rxn11771_c0: inosine triphosphate pyrophosphatase | H2O + 6-Thioinosine-5'-triphosphate => PPi + H+ + 6-Thioinosine 5'-monophosphate | cytosol | 3.6.1.23, 3.6.1.9 | CP102254_1_1102 | -
rxn90013_c0: Anaerobic Adenosine desoxribonucleotide-triphosphate reductase | H+ + ATP + Formate => H2O + CO2 + dATP | cytosol | 1.1.98.6 | CP102254_1_1581 or CP102254_1_3380 | -
rxn90015_c0: Anaerobic Guanine desoxribonucleotide-triphosphate reductase | H+ + Formate + GTP => H2O + CO2 + dGTP | cytosol | 1.1.98.6 | CP102254_1_1581 or CP102254_1_3380 | -
rxn01351_c0: 2'-Deoxyguanosine 5'-triphosphate diphosphohydrolase | H2O + dGTP => PPi + 2 H+ + dGMP | cytosol | 3.6.1.23, 3.6.1.9 | CP102254_1_1102 | -
rxn01509_c0: ATP:(d)GMP phosphotransferase | H+ + ATP + dGMP <=> ADP + dGDP | cytosol | 2.7.4.8 | - | -
rxn01353_c0: ATP:dGDP phosphotransferase | ATP + dGDP <=> ADP + dGTP | cytosol | 2.7.4.6 | CP102254_1_3083 | -